One subsystem of KB18 (AGStecher/OMM12-Resource), a genome-scale metabolic model of Acutalibacter muris: 13 reactions and 4 genes.

reaction | equation | compartment | EC | gene rule | PMID
UTP:alpha-D-glucose-1-phosphate uridylyltransferase | UTP + Glucose-1-phosphate ⇌ PPi + UDP-glucose | cytosol | 2.7.7.64, 2.7.7.9 | QQR28804_1 | -
ATP:D-fructose 6-phosphotransferase | ATP + D-Fructose → H+ + ADP + D-fructose-6-phosphate | cytosol | 2.7.1.4 | - | -
D-glucose-6-phosphate aldose-ketose-isomerase | D-glucose-6-phosphate ⇌ D-fructose-6-phosphate | cytosol | 5.3.1.9 | QQR29213_1 | -
beta-D-Glucose 6-phosphate ketol-isomerase | beta-D-Glucose 6-phosphate ⇌ D-fructose-6-phosphate | cytosol | 5.3.1.9 | QQR29213_1 | -
alpha-D-Glucose 1-phosphate 1,6-phosphomutase | Glucose-1-phosphate ⇌ D-glucose-6-phosphate | cytosol | 5.4.2.2, 2.7.5.1 | QQR28532_1 | -
alpha-D-Glucose 6-phosphate ketol-isomerase | D-glucose-6-phosphate ⇌ beta-D-Glucose 6-phosphate | cytosol | 5.3.1.9 | QQR29213_1 | -
alpha-D-glucose 1,6-phosphomutase | Glucose-1-phosphate ⇌ beta-D-Glucose 6-phosphate | cytosol | 5.4.2.2, 2.7.5.1 | QQR28532_1 | -
D-Ribose 1,5-phosphomutase | Ribose 1-phosphate ⇌ ribose-5-phosphate | cytosol | 5.4.2.7, 2.7.5.6 | QQR28532_1 or QQR30629_1 | -
alpha-D-Hexose 1-phosphate 1,6-phosphomutase | alpha-D-Hexose 1-phosphate ⇌ alpha-D-Hexose 6-phosphate | cytosol | 5.4.2.2, 2.7.5.1 | QQR28532_1 | -
ATP:D-fructose 6-phosphotransferase | ATP + D-Fructose → H+ + ADP + 6-O-phosphonato-beta-D-fructofuranose | cytosol | 2.7.1.4 | - | -
alpha-D-Glucose 6-phosphate ketol-isomerase | 6-O-phosphonato-alpha-D-glucopyranose ⇌ 6-O-phosphonato-beta-D-fructofuranose | cytosol | 5.3.1.9 | QQR29213_1 | -
D-Ribose 1,5-phosphomutase | Ribose 1-phosphate ⇌ alpha-D-Ribose 5-phosphate | cytosol | 5.4.2.7, 2.7.5.6 | QQR28532_1 or QQR30629_1 | -
ATP:D-fructose 6-phosphotransferase | ATP + FRUCTOSE → H+ + ADP + 6-O-phosphonato-beta-D-fructofuranose | cytosol | 2.7.1.4 | - | -

Subsystem: sucrose degradation II (sucrose synthase)